One subsystem of AGORA 1.03 Clostridium methoxybenzovorans SR3, a genome-scale metabolic model of Clostridium methoxybenzovorans SR3: 12 reactions and 15 genes.

1. Citrate Lyase, EC 4.1.3.6
   Citrate => acetate + Oxaloacetate  (cytosol)
   Genes: g.209093.CDS.1060 or g.209093.CDS.1575 or g.209093.CDS.1788

2. ITP oxaloacetate carboxy lyase adding ITP phosphoenolpyruvate forming, irreversible
   ITP(3-) + Oxaloacetate => CO2 + IDP(3-) + Phosphoenolpyruvate  (cytosol)
   Genes: g.209093.CDS.2568

3. phosphoenolpyruvate carboxykinase
   ATP + Oxaloacetate <=> ADP + CO2 + Phosphoenolpyruvate  (cytosol)
   Genes: g.209093.CDS.3254

4. Oxaloacetate synthase, reversible
   Citrate + CoA + H+ <=> Acetyl-CoA + H2O + Oxaloacetate  (cytosol)
   Genes: (g.209093.CDS.5624 or g.209093.CDS.3770) or (g.209093.CDS.5069 or g.209093.CDS.1092)

5. 2-oxoglutarate synthase (rev)
   CO2 + Reduced ferredoxin + Succinyl-CoA <=> 2-Oxoglutarate + CoA + Oxidized ferredoxin + H+  (cytosol)
   Genes: g.209093.CDS.3982 or g.209093.CDS.3628

6. fumarate reductase
   Fumarate + Menaquinol 8 => Menaquinone 8 + Succinate  (cytosol)
   Genes: unknown genes and g.209093.CDS.2701

7. succinate dehydrogenase, EC 1.3.5.1
   FAD + Succinate <=> FADH2 + Fumarate  (cytosol)
   Genes: g.209093.CDS.2701

8. fumarate reductase, EC 1.3.99.1
   2-Demethylmenaquinol 8 + Fumarate => 2-Demethylmenaquinone 8 + Succinate  (cytosol)
   Genes: unknown genes and g.209093.CDS.2701 and unknown genes

9. succinate dehydrogenase (irreversible)
   Ubiquinone-8 + Succinate => Fumarate + Ubiquinol-8  (cytosol)
   Genes: unknown genes and g.209093.CDS.2701 and unknown gene

10. fumarate reductase
   Fumarate + Ubiquinol-8 => Ubiquinone-8 + Succinate  (cytosol)

11. Fumarase, EC 4.2.1.2
   Fumarate + H2O <=> (S)-malate(2-)  (cytosol)
   Genes: g.209093.CDS.5490 or g.209093.CDS.5253

12. malic enzyme (NAD), EC 1.1.1.38, 1.1.1.39
   (S)-malate(2-) + NAD+ => CO2 + NADH + pyruvate  (cytosol)
   Genes: g.209093.CDS.2909

Subsystem: Citric acid cycle